1328.24 (emmamglass/Bacterial_Pathogens_GENRE_Database): Nitrotoluene degradation
Organism: Streptococcus anginosus
3 reactions and 1 gene.
The model file names no subsystems; reactions are grouped by the subsystem or pathway that their identifiers have in BiGG, VMH, KEGG or MetaCyc, so a group may be only a fragment of its pathway.
Identifiers like ccyn:CGC48_05255 are KEGG genes, often of other species, which seem to stand in for this genome's matching genes.

1. rxn07804, EC 1.-.-.-
   Trinitrotoluene + 2 NADPH + 2 H+ ⇌ 4-Hydroxylamino-2,6-dinitrotoluene + H2O + 2 NADP  (cytosol)
   Genes: ccyn:CGC48_05255

2. rxn07807, EC 1.-.-.-
   2 NADH + 2 H+ + Trinitrotoluene ⇌ H2O + 2 NAD + 4-Hydroxylamino-2,6-dinitrotoluene  (cytosol)
   Genes: ccyn:CGC48_05255

3. rxn07832, EC 1.-.-.-
   2 NADH + 2 H+ + Trinitrotoluene ⇌ 2-Hydroxylamino-4,6-dinitrotoluene + H2O + 2 NAD  (cytosol)
   Genes: ccyn:CGC48_05255